One subsystem of AGORA2 Helicobacter pylori Hp H 5b, a genome-scale metabolic model of Helicobacter pylori Hp H 5b, version 2.01: 3 reactions and 4 genes.
Reactions are grouped by the subsystem they have in other AGORA2 strains.

1. Aminobutyraldehyde Dehydrogenase, EC 1.2.1.-, 1.2.1.19, 1.2.1.3
   4-Aminobutanal + H2O + NAD+ → 4-Aminobutanoate + 2 H+ + NADH  (cytoplasm)
   Genes: AYS03_RS06325 or WP_000860868.1

2. Aspartate 1-Decarboxylase, EC 4.1.1.11, 4.1.1.15
   L-aspartate + H+ → beta-alanine + CO2  (cytoplasm)
   Genes: 992092.3.117.peg

3. beta-Alanyl-N(pai)-methyl-L-histidine hydrolase
   Anserine + H2O ⇌ 3-Methylhistidine + beta-alanine  (cytoplasm)
   Genes: AYS03_RS02380

Subsystem: Beta-alanine metabolism